# RNA degradation - Staphylococcus aureus subsp. aureus N315 (MRSA/VSSA)
KEGG pathway sau03018
Organism: Staphylococcus aureus subsp. aureus N315 (MRSA/VSSA) (Prokaryotes > Bacteria > Bacilli > Staphylococcus)
The steps and any description are KEGG's general ones. This genome's genes are matched to them by orthology.
Class: Genetic Information Processing > Folding, sorting and degradation

The correct processing, quality control and turnover of cellular RNA molecules are critical to many aspects in the expression of genetic information. In eukaryotes, two major pathways of mRNA decay exist and both pathways are initiated by poly(A) shortening of the mRNA. In the 5' to 3' pathway, this is followed by decapping which then permits the 5' to 3' exonucleolytic degradation of transcripts. In the 3' to 5' pathway, the exosome, a large multisubunit complex, plays a key role. The exosome exists in archaeal cells, too. In bacteria, endoribonuclease E, a key enzyme involved in RNA decay and processing, organizes a protein complex called degradosome. RNase E or R interacts with the phosphate-dependent exoribonuclease polynucleotide phosphorylase, DEAD-box helicases, and additional factors in the RNA-degrading complex.

Genes:
  eno (SA0731): enolase [K01689; EC 4.2.1.11]
  pnpA (SA1117): polyribonucleotide nucleotidyltransferase [K00962; EC 2.7.7.8]
  rnr (SA0735): ribonuclease R [K12573; EC 3.1.13.1]
  ORFID:SA1885 (SA1885): hypothetical protein, similar to ATP-dependent RNA helicase [K05592; EC 5.6.2.7]
  recQ (SA0676): probable DNA helicase [K03654; EC 5.6.2.4]
  SA1313: probable ATP-dependent DNA helicase RecQ [K03654; EC 5.6.2.4]
  rho (SA1923): transcription termination factor Rho [K03628]
  SA1129: conserved hypothetical protein [K18682; EC 3.1.-.-]
  SA0940: conserved hypothetical protein [K12574; EC 3.1.-.-]
  SA1118: conserved hypotehtical protein [K12574; EC 3.1.-.-]
  pfk (SA1521): 6-phosphofructokinase [K00850; EC 2.7.1.11]
  dnaK (SA1409): DnaK protein [K04043]
  groEL (SA1836): GroEL protein [K04077; EC 5.6.1.7]
  ORFID:SA1145 (SA1145): hypothetical protein, similar to host factor-1 [K03666]
